# Cardiolipin Biosynthesis CL(12:0/12:0/18:0/22:1(11Z)) (SMP0005210, PW006008)

Organism: Saccharomyces cerevisiae
Category: Metabolite Pathway / Metabolic

## Summary
The biosynthesis of cardiolipin (CL) begins in the endoplasmic reticulum. Glycerone phosphate interacts with an NADPH resulting in the release of NADP and glycerol 3-phosphate. Glycerol 3-phosphate reacts with glycerol-3-phosphate O-acyltransferase resulting in the release of 1-acyl-sn-glycerol 3-phosphate (lysophosphatidic acid or LysoPA). The resulting compound reacts with an acyl-CoA via lysophosphatidate acyltransferase, resulting in the release of a phosphatidic acid (PA or 1,2-diacyl-sn-glycerol 3-phosphate). Phosphatidic acid is transported to the mitochondrial outer membrane. Once in, it gets transported into the mitochondrial inner membrane. The phosphatidic acid reacts with cytidine triphosphate through a phosphatidate cytidyltransferase resulting in the release of a CDP-diacylglycerol (CDP-DG). The resulting compound reacts with a glycerol 3-phosphate through a CDP-diacylglycerol-glycerol-3-phosphate 3-phosphatidyltransferase resulting in the release of cytidine monophosphate and phosphatidylglycerophosphate (PGP). PGP reacts with phosphatidylglycerophosphatase GEP4 resulting in the release of phosphatidylglycerol (PG). PG reacts with a CDP-DG through a cardiolipin synthase resulting in the release of CL and cytidine monophosphate. Cardiolipin remodelling begins with the removal of an acyl chain to form 1-monolysocardiolipin (1-MLCL) via the lipase Cld1p. This is followed by the enzyme Taz1p transferring an acyl chain from a phospholipid (e.g. phosphatidylcholine) to reform cardiolipin.

## Reactions and transport
1. Hydrogen Ion + Glycerone phosphate + NADPH => NADP + Glycerol 3-phosphate
2. (2E)-Hexadecenoyl-CoA + Glycerol 3-phosphate => Coenzyme A + 1-palmitoylglycerol 3-phosphate; catalysed by Glycerol-3-phosphate O-acyltransferase (GPT2, SCT1)
3. Palmityl-CoA + 1-palmitoylglycerol 3-phosphate => Coenzyme A + PA(12:0/12:0); catalysed by oleoyl-CoA: lysophosphatidate acyltransferase (LOA1, ALE1, TGL4, SLC1, TGL5)
4. Transport: PA(12:0/12:0) [Endoplasmic Reticulum] => PA(12:0/12:0) [Mitochondrial Outer Membrane]; transporter: ERMES COMPLEX (MMM1, MDM12, MDM10, MDM34)
5. Transport: PA(12:0/12:0) [Mitochondrial Outer Membrane] => PA(12:0/12:0) [Inner Membrane]; transporter: Ups1/Mdm35p heterodimer (UPS1, MDM35)
6. Cytidine triphosphate + Hydrogen Ion + PA(12:0/12:0) => CDP-DG(12:0/12:0) + Pyrophosphate; catalysed by Phosphatidate cytidylyltransferase (CDS1, TAM41); EC 2.7.7.41
7. CDP-DG(12:0/12:0) + Glycerol 3-phosphate => Cytidine monophosphate + PGP(12:0/12:0) + Hydrogen Ion; catalysed by CDP-diacylglycerol--glycerol-3-phosphate 3-phosphatidyltransferase (PGS1); EC 2.7.8.5
8. Water + PGP(12:0/12:0) => PG(12:0/12:0) + Phosphate; catalysed by Phosphatidylglycerophosphatase GEP4, mitochondrial (GEP4); EC 3.1.3.27
9. PG(12:0/12:0) + CDP-DG(16:0/16:0) => Cytidine monophosphate + Hydrogen Ion + CL(12:0/12:0/18:0/22:1(11Z)); catalysed by Cardiolipin synthase (CMP-forming) (CRD1); EC 2.7.8.41
10. CL(12:0/12:0/18:0/22:1(11Z)) => CL(12:0/12:0/18:0/22:1(11Z)) (the change is not specified)
11. CL(12:0/12:0/18:0/22:1(11Z)) => 1-MLCL(0:0/12:0/12:0/18:0); catalysed by lipase Cldp1 (CENPK1137D_3078)
12. 1-MLCL(0:0/12:0/12:0/18:0) => 2-MLCL(12:0/12:0/18:0/0:0)
13. 2-MLCL(12:0/12:0/18:0/0:0) => 2-MLCL(12:0/12:0/18:0/0:0) (the change is not specified)
14. 2-MLCL(12:0/12:0/18:0/0:0) => CL(12:0/12:0/18:0/22:1(11Z)); catalysed by transacylase Taz1p (CENPK1137D_1833)

## Proteins
Glycerol-3-phosphate O-acyltransferase 2 (GPT2, P36148); Glycerol-3-phosphate O-acyltransferase 1 (SCT1, P32784); acyl-CoA:lyso-phospholipid acyltransferase (ALE1, Q08548); Probable 1-acyl-sn-glycerol-3-phosphate acyltransferase (SLC1, P33333); Lipase 4 (TGL4, P36165); Lysophosphatidic acid:oleoyl-CoA acyltransferase 1 (LOA1, Q06508); Lipase 5 (TGL5, Q12043); CDP-diacylglycerol--glycerol-3-phosphate 3-phosphatidyltransferase (PGS1, P25578); Phosphatidate cytidylyltransferase, mitochondrial (TAM41, P53230); Phosphatidylglycerophosphatase GEP4, mitochondrial (GEP4, P38812); Protein UPS1, mitochondrial (UPS1, Q05776); Mitochondrial distribution and morphology protein 34 (MDM34, P53083); Phosphatidate cytidylyltransferase (CDS1, P38221); Mitochondrial distribution and morphology protein 35 (MDM35, O60200); Maintenance of mitochondrial morphology protein 1 (MMM1, P41800); Mitochondrial distribution and morphology protein 10 (MDM10, P18409); Mitochondrial distribution and morphology protein 12 (MDM12, Q92328); Cardiolipin synthase (CMP-forming) (CRD1, Q07560); lipase Cldp1 (CENPK1137D_3078, N1P9W4); transacylase Taz1p (CENPK1137D_1833, N1NWI7)

## Metabolites
(2E)-Hexadecenoyl-CoA; 1-MLCL(0:0/12:0/12:0/18:0); 1-palmitoylglycerol 3-phosphate; 2-MLCL(12:0/12:0/18:0/0:0); CDP-DG(12:0/12:0); CDP-DG(16:0/16:0); CL(12:0/12:0/18:0/22:1(11Z)); Coenzyme A; Cytidine monophosphate; Cytidine triphosphate; Glycerol 3-phosphate; Glycerone phosphate; Hydrogen Ion; NADP; NADPH; PA(12:0/12:0); PG(12:0/12:0); PGP(12:0/12:0); Palmityl-CoA; Phosphate; Pyrophosphate; Water

## References
PMID 8196651, PMID 7961476, PMID 15210723, PMID 7476212, PMID 8789261, PMID 9169874, PMID 11544256, PMID 8196765, PMID 24374639, PMID 7608137, PMID 1332308, PMID 8972579, PMID 8203164